One subsystem of AGORA2 Escherichia coli KTE49, a genome-scale metabolic model of Escherichia coli KTE49, version 2.01: 1141 reactions (part 5 of 5).

924. SKF 104557  (N-Despropyl Ropinirole) diffusion extracellular to periplasm
   SKF 104557 (N-Despropyl Ropinirole) [extracellular space] <-> SKF 104557 (N-Despropyl Ropinirole) [periplasm]

925. SKF 96990 Glucuronide diffusion extracellular to periplasm
   SKF 96990 Glucuronide [extracellular space] <-> SKF 96990 Glucuronide [periplasm]

926. Glucuronate transport in via proton symport SKF 96990 Glucuronide, periplasmatic
   H+ [periplasm] + SKF 96990 Glucuronide [periplasm] -> H+ [cytosol] + SKF 96990 Glucuronide [cytosol]

927. beta-glucuronidase reaction product export SKF 96990, periplasmatic
   SKF 96990 [cytosol] -> SKF 96990 [periplasm]

928. SKF 96990 diffusion extracellular to periplasm
   SKF 96990 [extracellular space] <-> SKF 96990 [periplasm]

929. SKF 89124 Glucuronide diffusion extracellular to periplasm
   SKF 89124 Glucuronide [extracellular space] <-> SKF 89124 Glucuronide [periplasm]

930. Glucuronate transport in via proton symport SKF 89124 Glucuronide, periplasmatic
   H+ [periplasm] + SKF 89124 Glucuronide [periplasm] -> H+ [cytosol] + SKF 89124 Glucuronide [cytosol]

931. beta-glucuronidase reaction product export Hydroxy Ropinirole, periplasmatic
   Hydroxy Ropinirole [cytosol] -> Hydroxy Ropinirole [periplasm]

932. Hydroxy Ropinirole diffusion extracellular to periplasm
   Hydroxy Ropinirole [extracellular space] <-> Hydroxy Ropinirole [periplasm]

933. rosuvastatin-glucuronide diffusion extracellular to periplasm
   rosuvastatin-glucuronide [extracellular space] <-> rosuvastatin-glucuronide [periplasm]

934. Glucuronate transport in via proton symport rosuvastatin-glucuronide, periplasmatic
   H+ [periplasm] + rosuvastatin-glucuronide [periplasm] -> H+ [cytosol] + rosuvastatin-glucuronide [cytosol]

935. beta-glucuronidase reaction product export rosuvastatin, periplasmatic
   rosuvastatin [cytosol] -> rosuvastatin [periplasm]

936. rosuvastatin diffusion extracellular to periplasm
   rosuvastatin [extracellular space] <-> rosuvastatin [periplasm]

937. R-6-Hydroxywarfarin Glucuronate diffusion extracellular to periplasm
   R-6-Hydroxywarfarin Glucuronate [extracellular space] <-> R-6-Hydroxywarfarin Glucuronate [periplasm]

938. Glucuronate transport in via proton symport R-6-Hydroxywarfarin Glucuronate, periplasmatic
   R-6-Hydroxywarfarin Glucuronate [periplasm] + H+ [periplasm] -> R-6-Hydroxywarfarin Glucuronate [cytosol] + H+ [cytosol]

939. beta-glucuronidase reaction product export R-6-Hydroxywarfarin, periplasmatic
   R-6-Hydroxywarfarin [cytosol] -> R-6-Hydroxywarfarin [periplasm]

940. R-6-Hydroxywarfarin diffusion extracellular to periplasm
   R-6-Hydroxywarfarin [extracellular space] <-> R-6-Hydroxywarfarin [periplasm]

941. R-7-Hydroxy Warfarin Glucuronate diffusion extracellular to periplasm
   R-7-Hydroxy Warfarin Glucuronate [extracellular space] <-> R-7-Hydroxy Warfarin Glucuronate [periplasm]

942. Glucuronate transport in via proton symport R-7-Hydroxy Warfarin Glucuronate, periplasmatic
   R-7-Hydroxy Warfarin Glucuronate [periplasm] + H+ [periplasm] -> R-7-Hydroxy Warfarin Glucuronate [cytosol] + H+ [cytosol]

943. beta-glucuronidase reaction product export R-7-Hydroxywarfarin, periplasmatic
   R-7-Hydroxywarfarin [cytosol] -> R-7-Hydroxywarfarin [periplasm]

944. R-7-Hydroxywarfarin diffusion extracellular to periplasm
   R-7-Hydroxywarfarin [extracellular space] <-> R-7-Hydroxywarfarin [periplasm]

945. R-8-Hydroxywarfarin Glucuronate diffusion extracellular to periplasm
   R-8-Hydroxywarfarin Glucuronate [extracellular space] <-> R-8-Hydroxywarfarin Glucuronate [periplasm]

946. Glucuronate transport in via proton symport R-8-Hydroxywarfarin Glucuronate, periplasmatic
   R-8-Hydroxywarfarin Glucuronate [periplasm] + H+ [periplasm] -> R-8-Hydroxywarfarin Glucuronate [cytosol] + H+ [cytosol]

947. beta-glucuronidase reaction product export R-8-Hydroxywarfarin, periplasmatic
   R-8-Hydroxywarfarin [cytosol] -> R-8-Hydroxywarfarin [periplasm]

948. R-8-Hydroxywarfarin diffusion extracellular to periplasm
   R-8-Hydroxywarfarin [extracellular space] <-> R-8-Hydroxywarfarin [periplasm]

949. Salicin diffusion extracellular to periplasm
   Salicin [extracellular space] <-> Salicin [periplasm]

950. salicin transport via PEP:Pyr PTS, periplasmatic
   Phosphoenolpyruvate [cytosol] + Salicin [periplasm] -> Pyruvate [cytosol] + Salicin 6-phosphate [cytosol]

951. D-glucitol diffusion extracellular to periplasm
   D-glucitol [extracellular space] <-> D-glucitol [periplasm]

952. D sorbitol transport via PEPPyr PTS, periplasmatic
   Phosphoenolpyruvate [cytosol] + D-glucitol [periplasm] -> Pyruvate [cytosol] + D-Sorbitol 6-phosphate [cytosol]

953. beta-glucuronidase reaction product export Sb-611855 (Intermediate Of M3), periplasmatic
   Sb-611855 (Intermediate Of M3) [cytosol] -> Sb-611855 (Intermediate Of M3) [periplasm]

954. Sb-611855 (Intermediate Of M3) diffusion extracellular to periplasm
   Sb-611855 (Intermediate Of M3) [extracellular space] <-> Sb-611855 (Intermediate Of M3) [periplasm]

955. beta-glucuronidase reaction product export Sb_Y (Intermediate Of M4), periplasmatic
   Sb_Y (Intermediate Of M4) [cytosol] -> Sb_Y (Intermediate Of M4) [periplasm]

956. Sb_Y (Intermediate Of M4) diffusion extracellular to periplasm
   Sb_Y (Intermediate Of M4) [extracellular space] <-> Sb_Y (Intermediate Of M4) [periplasm]

957. SCH 488128 diffusion extracellular to periplasm
   SCH 488128 [extracellular space] <-> SCH 488128 [periplasm]

958. Glucuronate transport in via proton symport SCH 488128, periplasmatic
   H+ [periplasm] + SCH 488128 [periplasm] -> H+ [cytosol] + SCH 488128 [cytosol]

959. SCH 57871 Glucuronide diffusion extracellular to periplasm
   SCH 57871 Glucuronide [extracellular space] <-> SCH 57871 Glucuronide [periplasm]

960. Glucuronate transport in via proton symport SCH 57871 Glucuronide, periplasmatic
   H+ [periplasm] + SCH 57871 Glucuronide [periplasm] -> H+ [cytosol] + SCH 57871 Glucuronide [cytosol]

961. beta-glucuronidase reaction product export SCH 57871, periplasmatic
   SCH 57871 [cytosol] -> SCH 57871 [periplasm]

962. SCH 57871 diffusion extracellular to periplasm
   SCH 57871 [extracellular space] <-> SCH 57871 [periplasm]

963. selenite diffusion extracellular to periplasm
   selenite [extracellular space] <-> selenite [periplasm]

964. selenate diffusion extracellular to periplasm
   selenate [extracellular space] <-> selenate [periplasm]

965. D-serine diffusion extracellular to periplasm
   D-serine [extracellular space] <-> D-serine [periplasm]

966. d_Serine transport via proton symport, periplasmatic
   H+ [periplasm] + D-serine [periplasm] <-> H+ [cytosol] + D-serine [cytosol]

967. L-serine diffusion extracellular to periplasm
   L-serine [extracellular space] <-> L-serine [periplasm]

968. Major Facilitator (Mfs) Tcdb:2.A.18.8.1, periplasmatic
   H+ [periplasm] + L-serine [periplasm] -> H+ [cytosol] + L-serine [cytosol]

969. Major Facilitator (Mfs) Tcdb:2.A.1.44.1, periplasmatic
   L-serine [periplasm] <-> L-serine [cytosol]

970. Nw 1689 Acyl Glucuronide diffusion extracellular to periplasm
   Nw 1689 Acyl Glucuronide [extracellular space] <-> Nw 1689 Acyl Glucuronide [periplasm]

971. Glucuronate transport in via proton symport Nw 1689 Acyl Glucuronide, periplasmatic
   H+ [periplasm] + Nw 1689 Acyl Glucuronide [periplasm] -> H+ [cytosol] + Nw 1689 Acyl Glucuronide [cytosol]

972. beta-glucuronidase reaction product export Nw 1689 (N-Dealkylated Safinamide), periplasmatic
   Nw 1689 (N-Dealkylated Safinamide) [cytosol] -> Nw 1689 (N-Dealkylated Safinamide) [periplasm]

973. Nw 1689 (N-Dealkylated Safinamide) diffusion extracellular to periplasm
   Nw 1689 (N-Dealkylated Safinamide) [extracellular space] <-> Nw 1689 (N-Dealkylated Safinamide) [periplasm]

974. Sulfathiazole Glucuronide diffusion extracellular to periplasm
   Sulfathiazole Glucuronide [extracellular space] <-> Sulfathiazole Glucuronide [periplasm]

975. Glucuronate transport in via proton symport Sulfathiazole Glucuronide, periplasmatic
   H+ [periplasm] + Sulfathiazole Glucuronide [periplasm] -> H+ [cytosol] + Sulfathiazole Glucuronide [cytosol]

976. beta-glucuronidase reaction product export Sulfathiazole, periplasmatic
   Sulfathiazole [cytosol] -> Sulfathiazole [periplasm]

977. Sulfathiazole diffusion extracellular to periplasm
   Sulfathiazole [extracellular space] <-> Sulfathiazole [periplasm]

978. Siroheme diffusion extracellular to periplasm
   Siroheme [extracellular space] <-> Siroheme [periplasm]

979. Siroheme transport via ABC system, periplasmatic
   ATP [cytosol] + H2O [cytosol] + Siroheme [periplasm] -> ADP [cytosol] + H+ [cytosol] + phosphate [cytosol] + Siroheme [cytosol]

980. simvastatin-acyl-glucuronide diffusion extracellular to periplasm
   simvastatin-acyl-glucuronide [extracellular space] <-> simvastatin-acyl-glucuronide [periplasm]

981. Glucuronate transport in via proton symport simvastatin-acyl-glucuronide, periplasmatic
   H+ [periplasm] + simvastatin-acyl-glucuronide [periplasm] -> H+ [cytosol] + simvastatin-acyl-glucuronide [cytosol]

982. 2-Sulfamoylacetylphenol Glucuronide diffusion extracellular to periplasm
   2-Sulfamoylacetylphenol Glucuronide [extracellular space] <-> 2-Sulfamoylacetylphenol Glucuronide [periplasm]

983. Glucuronate transport in via proton symport 2-Sulfamoylacetylphenol Glucuronide, periplasmatic
   H+ [periplasm] + 2-Sulfamoylacetylphenol Glucuronide [periplasm] -> H+ [cytosol] + 2-Sulfamoylacetylphenol Glucuronide [cytosol]

984. beta-glucuronidase reaction product export 2-Sulfamoylacetylphenol, periplasmatic
   2-Sulfamoylacetylphenol [cytosol] -> 2-Sulfamoylacetylphenol [periplasm]

985. 2-Sulfamoylacetylphenol diffusion extracellular to periplasm
   2-Sulfamoylacetylphenol [extracellular space] <-> 2-Sulfamoylacetylphenol [periplasm]

986. beta-glucuronidase reaction product export simvastatin dihydroxy acid form, periplasmatic
   simvastatin dihydroxy acid form [cytosol] -> simvastatin dihydroxy acid form [periplasm]

987. simvastatin dihydroxy acid form diffusion extracellular to periplasm
   simvastatin dihydroxy acid form [extracellular space] <-> simvastatin dihydroxy acid form [periplasm]

988. SN38 glucuronide diffusion extracellular to periplasm
   SN38 glucuronide [extracellular space] <-> SN38 glucuronide [periplasm]

989. Glucuronate transport in via proton symport SN38 glucuronide, periplasmatic
   H+ [periplasm] + SN38 glucuronide [periplasm] -> H+ [cytosol] + SN38 glucuronide [cytosol]

990. beta-glucuronidase reaction product export SN-38 (active metabolite of irinotecan), periplasmatic
   SN-38 [cytosol] -> SN-38 [periplasm]

991. SN-38 diffusion extracellular to periplasm
   SN-38 [extracellular space] <-> SN-38 [periplasm]

992. sulfate diffusion extracellular to periplasm
   sulfate [extracellular space] <-> sulfate [periplasm]

993. sulfate transport in via proton symport, periplasmatic
   H+ [periplasm] + sulfate [periplasm] <-> H+ [cytosol] + sulfate [cytosol]

994. sulfate transport via ABC system, periplasmatic, EC 3.6.3.25
   ATP [cytosol] + H2O [cytosol] + sulfate [periplasm] -> ADP [cytosol] + H+ [cytosol] + phosphate [cytosol] + sulfate [cytosol]

995. Spermidine diffusion extracellular to periplasm
   Spermidine [extracellular space] <-> Spermidine [periplasm]

996. spermidine transport via ABC system, periplasmatic, EC 3.6.3.31
   ATP [cytosol] + H2O [cytosol] + Spermidine [periplasm] -> ADP [cytosol] + H+ [cytosol] + phosphate [cytosol] + Spermidine [cytosol]

997. Sulfinpyrazone Glucuronide diffusion extracellular to periplasm
   Sulfinpyrazone Glucuronide [extracellular space] <-> Sulfinpyrazone Glucuronide [periplasm]

998. Glucuronate transport in via proton symport Sulfinpyrazone Glucuronide, periplasmatic
   H+ [periplasm] + Sulfinpyrazone Glucuronide [periplasm] -> H+ [cytosol] + Sulfinpyrazone Glucuronide [cytosol]

999. Sulfinpyrazone Sulfone Glucuronide diffusion extracellular to periplasm
   Sulfinpyrazone Sulfone Glucuronide [extracellular space] <-> Sulfinpyrazone Sulfone Glucuronide [periplasm]

1000. Glucuronate transport in via proton symport Sulfinpyrazone Sulfone Glucuronide, periplasmatic
   H+ [periplasm] + Sulfinpyrazone Sulfone Glucuronide [periplasm] -> H+ [cytosol] + Sulfinpyrazone Sulfone Glucuronide [cytosol]

1001. beta-glucuronidase reaction product export Sulfinpyrazone Sulfone, periplasmatic
   Sulfinpyrazone Sulfone [cytosol] -> Sulfinpyrazone Sulfone [periplasm]

1002. Sulfinpyrazone Sulfone diffusion extracellular to periplasm
   Sulfinpyrazone Sulfone [extracellular space] <-> Sulfinpyrazone Sulfone [periplasm]

1003. beta-glucuronidase reaction product export Sulfinpyrazone, periplasmatic
   Sulfinpyrazone [cytosol] -> Sulfinpyrazone [periplasm]

1004. Sulfinpyrazone diffusion extracellular to periplasm
   Sulfinpyrazone [extracellular space] <-> Sulfinpyrazone [periplasm]

1005. Sitagliptin M3 (Ether Glucuronide Conjugate Of A Hydroxylated Derivative) diffusion extracellular to periplasm
   Sitagliptin M3 (Ether Glucuronide Conjugate Of A Hydroxylated Derivative) [extracellular space] <-> Sitagliptin M3 (Ether Glucuronide Conjugate Of A Hydroxylated Derivative) [periplasm]

1006. Glucuronate transport in via proton symport Sitagliptin M3 (Ether Glucuronide Conjugate Of A Hydroxylated Derivative), periplasm... <Preview truncated at 128 characters>
   H+ [periplasm] + Sitagliptin M3 (Ether Glucuronide Conjugate Of A Hydroxylated Derivative) [periplasm] -> H+ [cytosol] + Sitagliptin M3 (Ether Glucuronide Conjugate Of A Hydroxylated Derivative) [cytosol]

1007. Sitagliptin M4 (N-Carbomyl Glucuronide Conjugate) diffusion extracellular to periplasm
   Sitagliptin M4 (N-Carbomyl Glucuronide Conjugate) [extracellular space] <-> Sitagliptin M4 (N-Carbomyl Glucuronide Conjugate) [periplasm]

1008. Glucuronate transport in via proton symport Sitagliptin M4 (N-Carbomyl Glucuronide Conjugate), periplasmatic
   H+ [periplasm] + Sitagliptin M4 (N-Carbomyl Glucuronide Conjugate) [periplasm] -> H+ [cytosol] + Sitagliptin M4 (N-Carbomyl Glucuronide Conjugate) [cytosol]

1009. beta-glucuronidase reaction product export Sitagliptin, periplasmatic
   Sitagliptin [cytosol] -> Sitagliptin [periplasm]

1010. Sitagliptin diffusion extracellular to periplasm
   Sitagliptin [extracellular space] <-> Sitagliptin [periplasm]

1011. Stachyose diffusion extracellular to periplasm
   Stachyose [extracellular space] <-> Stachyose [periplasm]

1012. stachyose transport via ABC system (import), periplasmatic
   ATP [cytosol] + H2O [cytosol] + Stachyose [periplasm] -> ADP [cytosol] + H+ [cytosol] + phosphate [cytosol] + Stachyose [cytosol]

1013. Sucrose diffusion extracellular to periplasm
   Sucrose [extracellular space] <-> Sucrose [periplasm]

1014. sucrose transport via PEP:Pyr PTS, periplasmatic
   Phosphoenolpyruvate [cytosol] + Sucrose [periplasm] -> Pyruvate [cytosol] + Sucrose 6-phosphate [cytosol]

1015. sulfoacetate diffusion extracellular to periplasm
   sulfoacetate [extracellular space] <-> sulfoacetate [periplasm]

1016. sulfoacetate transport via ABC system, periplasmatic
   ATP [cytosol] + H2O [cytosol] + sulfoacetate [periplasm] -> ADP [cytosol] + H+ [cytosol] + phosphate [cytosol] + sulfoacetate [cytosol]

1017. S-4-Hydroxywarfarin Glucuronate diffusion extracellular to periplasm
   S-4-Hydroxywarfarin Glucuronate [extracellular space] <-> S-4-Hydroxywarfarin Glucuronate [periplasm]

1018. Glucuronate transport in via proton symport S-4-Hydroxywarfarin Glucuronate, periplasmatic
   S-4-Hydroxywarfarin Glucuronate [periplasm] + H+ [periplasm] -> S-4-Hydroxywarfarin Glucuronate [cytosol] + H+ [cytosol]

1019. beta-glucuronidase reaction product export S-4-Hydroxywarfarin, periplasmatic
   S-4-Hydroxywarfarin [cytosol] -> S-4-Hydroxywarfarin [periplasm]

1020. S-4-Hydroxywarfarin diffusion extracellular to periplasm
   S-4-Hydroxywarfarin [extracellular space] <-> S-4-Hydroxywarfarin [periplasm]

1021. S-6-Hydroxywarfarin Glucuronate diffusion extracellular to periplasm
   S-6-Hydroxywarfarin Glucuronate [extracellular space] <-> S-6-Hydroxywarfarin Glucuronate [periplasm]

1022. Glucuronate transport in via proton symport S-6-Hydroxywarfarin Glucuronate, periplasmatic
   S-6-Hydroxywarfarin Glucuronate [periplasm] + H+ [periplasm] -> S-6-Hydroxywarfarin Glucuronate [cytosol] + H+ [cytosol]

1023. beta-glucuronidase reaction product export S-6-Hydroxywarfarin, periplasmatic
   S-6-Hydroxywarfarin [cytosol] -> S-6-Hydroxywarfarin [periplasm]

1024. S-6-Hydroxywarfarin diffusion extracellular to periplasm
   S-6-Hydroxywarfarin [extracellular space] <-> S-6-Hydroxywarfarin [periplasm]

1025. D-Tagaturonate diffusion extracellular to periplasm
   D-Tagaturonate [extracellular space] <-> D-Tagaturonate [periplasm]

1026. D-Tagaturonate transport via ABC system, periplasmatic
   ATP [cytosol] + H2O [cytosol] + D-Tagaturonate [periplasm] -> ADP [cytosol] + H+ [cytosol] + phosphate [cytosol] + D-Tagaturonate [cytosol]

1027. N-(2-Methyl-3-Chlorophenyl)-Anthranilic Acid diffusion extracellular to periplasm
   N-(2-Methyl-3-Chlorophenyl)-Anthranilic Acid [extracellular space] <-> N-(2-Methyl-3-Chlorophenyl)-Anthranilic Acid [periplasm]

1028. Glucuronate transport in via proton symport N-(2-Methyl-3-Chlorophenyl)-Anthranilic Acid, periplasmatic
   H+ [periplasm] + N-(2-Methyl-3-Chlorophenyl)-Anthranilic Acid [periplasm] -> H+ [cytosol] + N-(2-Methyl-3-Chlorophenyl)-Anthranilic Acid [cytosol]

1029. Taurine diffusion extracellular to periplasm
   Taurine [extracellular space] <-> Taurine [periplasm]

1030. taurine transport via ABC system, periplasmatic, EC 3.6.3.36
   ATP [cytosol] + H2O [cytosol] + Taurine [periplasm] -> ADP [cytosol] + H+ [cytosol] + phosphate [cytosol] + Taurine [cytosol]

1031. Taurocholate diffusion extracellular to periplasm
   taurocholate [extracellular space] <-> taurocholate [periplasm]

1032. taurochenodeoxycholate diffusion extracellular to periplasm
   taurochenodeoxycholate [extracellular space] <-> taurochenodeoxycholate [periplasm]

1033. Taurodeoxycholic acid diffusion extracellular to periplasm
   Taurodeoxycholic acid [extracellular space] <-> Taurodeoxycholic acid [periplasm]

1034. Troglitazone Glucuronide diffusion extracellular to periplasm
   Troglitazone Glucuronide [extracellular space] <-> Troglitazone Glucuronide [periplasm]

1035. Glucuronate transport in via proton symport Troglitazone Glucuronide, periplasmatic
   H+ [periplasm] + Troglitazone Glucuronide [periplasm] -> H+ [cytosol] + Troglitazone Glucuronide [cytosol]

1036. beta-glucuronidase reaction product export Troglitazone, periplasmatic
   Troglitazone [cytosol] -> Troglitazone [periplasm]

1037. Troglitazone diffusion extracellular to periplasm
   Troglitazone [extracellular space] <-> Troglitazone [periplasm]

1038. Tetrahydrofolate secretion, periplasmatic
   5,6,7,8-Tetrahydrofolate [cytosol] -> 5,6,7,8-Tetrahydrofolate [periplasm]

1039. 5,6,7,8-Tetrahydrofolate diffusion extracellular to periplasm
   5,6,7,8-Tetrahydrofolate [extracellular space] <-> 5,6,7,8-Tetrahydrofolate [periplasm]

1040. Thiamin diffusion extracellular to periplasm
   Thiamin [extracellular space] <-> Thiamin [periplasm]

1041. thiamine transport via ABC system, periplasmatic
   ATP [cytosol] + H2O [cytosol] + Thiamin [periplasm] -> ADP [cytosol] + H+ [cytosol] + phosphate [cytosol] + Thiamin [cytosol]

1042. Thiamine Transport in via Proton Antiport, periplasmatic
   H+ [cytosol] + Thiamin [periplasm] <-> H+ [periplasm] + Thiamin [cytosol]

1043. L-threonine diffusion extracellular to periplasm
   L-threonine [extracellular space] <-> L-threonine [periplasm]

1044. L-threonine reversible transport via proton symport, periplasmatic
   H+ [periplasm] + L-threonine [periplasm] <-> H+ [cytosol] + L-threonine [cytosol]

1045. beta-glucuronidase reaction product export thiomethyl-sulphoxide-conjugate-acetaminophen, periplasmatic
   thiomethyl-sulphoxide-conjugate-acetaminophen [cytosol] -> thiomethyl-sulphoxide-conjugate-acetaminophen [periplasm]

1046. thiomethyl-sulphoxide-conjugate-acetaminophen diffusion extracellular to periplasm
   thiomethyl-sulphoxide-conjugate-acetaminophen [extracellular space] <-> thiomethyl-sulphoxide-conjugate-acetaminophen [periplasm]

1047. Thymidine diffusion extracellular to periplasm
   Thymidine [extracellular space] <-> Thymidine [periplasm]

1048. Thymidine Transport in via Proton Symport Reversible, periplasmatic
   H+ [periplasm] + Thymidine [periplasm] <-> H+ [cytosol] + Thymidine [cytosol]

1049. beta-glucuronidase reaction product export Tolfenamic Acid 1A, periplasmatic
   Tolfenamic Acid 1A [cytosol] -> Tolfenamic Acid 1A [periplasm]

1050. Tolfenamic Acid 1A diffusion extracellular to periplasm
   Tolfenamic Acid 1A [extracellular space] <-> Tolfenamic Acid 1A [periplasm]

1051. beta-glucuronidase reaction product export Tolfenamic Acid 1B, periplasmatic
   Tolfenamic Acid 1B [cytosol] -> Tolfenamic Acid 1B [periplasm]

1052. Tolfenamic Acid 1B diffusion extracellular to periplasm
   Tolfenamic Acid 1B [extracellular space] <-> Tolfenamic Acid 1B [periplasm]

1053. beta-glucuronidase reaction product export Tolfenamic Acid 1X, periplasmatic
   Tolfenamic Acid 1X [cytosol] -> Tolfenamic Acid 1X [periplasm]

1054. Tolfenamic Acid 1X diffusion extracellular to periplasm
   Tolfenamic Acid 1X [extracellular space] <-> Tolfenamic Acid 1X [periplasm]

1055. beta-glucuronidase reaction product export Tolfenamic Acid 2A, periplasmatic
   Tolfenamic Acid 2A [cytosol] -> Tolfenamic Acid 2A [periplasm]

1056. Tolfenamic Acid 2A diffusion extracellular to periplasm
   Tolfenamic Acid 2A [extracellular space] <-> Tolfenamic Acid 2A [periplasm]

1057. beta-glucuronidase reaction product export Tolfenamic Acid 2, periplasmatic
   Tolfenamic Acid 2 [cytosol] -> Tolfenamic Acid 2 [periplasm]

1058. Tolfenamic Acid 2 diffusion extracellular to periplasm
   Tolfenamic Acid 2 [extracellular space] <-> Tolfenamic Acid 2 [periplasm]

1059. beta-glucuronidase reaction product export Tolfenamic Acid 3, periplasmatic
   Tolfenamic Acid 3 [cytosol] -> Tolfenamic Acid 3 [periplasm]

1060. Tolfenamic Acid 3 diffusion extracellular to periplasm
   Tolfenamic Acid 3 [extracellular space] <-> Tolfenamic Acid 3 [periplasm]

1061. beta-glucuronidase reaction product export Tolfenamic Acid 4, periplasmatic
   Tolfenamic Acid 4 [cytosol] -> Tolfenamic Acid 4 [periplasm]

1062. Tolfenamic Acid 4 diffusion extracellular to periplasm
   Tolfenamic Acid 4 [extracellular space] <-> Tolfenamic Acid 4 [periplasm]

1063. N-(2-Hydroxymethyl-3-Chlorophenyl)-Anthranilic Acid  diffusion extracellular to periplasm
   N-(2-Hydroxymethyl-3-Chlorophenyl)-Anthranilic Acid [extracellular space] <-> N-(2-Hydroxymethyl-3-Chlorophenyl)-Anthranilic Acid [periplasm]

1064. Glucuronate transport in via proton symport N-(2-Hydroxymethyl-3-Chlorophenyl)-Anthranilic Acid, periplasmatic
   H+ [periplasm] + N-(2-Hydroxymethyl-3-Chlorophenyl)-Anthranilic Acid [periplasm] -> H+ [cytosol] + N-(2-Hydroxymethyl-3-Chlorophenyl)-Anthranilic Acid [cytosol]

1065. N-(2-Hydroxymethyl-3-Chloro-4-Hydroxyphenyl)-Anthranilic Acid  diffusion extracellular to periplasm
   N-(2-Hydroxymethyl-3-Chloro-4-Hydroxyphenyl)-Anthranilic Acid [extracellular space] <-> N-(2-Hydroxymethyl-3-Chloro-4-Hydroxyphenyl)-Anthranilic Acid [periplasm]

1066. Glucuronate transport in via proton symport N-(2-Hydroxymethyl-3-Chloro-4-Hydroxyphenyl)-Anthranilic Acid, periplasmatic
   H+ [periplasm] + N-(2-Hydroxymethyl-3-Chloro-4-Hydroxyphenyl)-Anthranilic Acid [periplasm] -> H+ [cytosol] + N-(2-Hydroxymethyl-3-Chloro-4-Hydroxyphenyl)-Anthranilic Acid [cytosol]

1067. N-(2-Formyl-3-Chlorophenyl) Anthranilic Acid  diffusion extracellular to periplasm
   N-(2-Formyl-3-Chlorophenyl) Anthranilic Acid [extracellular space] <-> N-(2-Formyl-3-Chlorophenyl) Anthranilic Acid [periplasm]

1068. Glucuronate transport in via proton symport N-(2-Formyl-3-Chlorophenyl) Anthranilic Acid, periplasmatic
   H+ [periplasm] + N-(2-Formyl-3-Chlorophenyl) Anthranilic Acid [periplasm] -> H+ [cytosol] + N-(2-Formyl-3-Chlorophenyl) Anthranilic Acid [cytosol]

1069. Tolfenamic Acid M4A diffusion extracellular to periplasm
   Tolfenamic Acid M4A [extracellular space] <-> Tolfenamic Acid M4A [periplasm]

1070. Glucuronate transport in via proton symport Tolfenamic Acid M4A, periplasmatic
   H+ [periplasm] + Tolfenamic Acid M4A [periplasm] -> H+ [cytosol] + Tolfenamic Acid M4A [cytosol]

1071. N-(2-Methyl-3- Chloro-4-Hydroxyphenyl)-Anthranilic Acid  diffusion extracellular to periplasm
   N-(2-Methyl-3- Chloro-4-Hydroxyphenyl)-Anthranilic Acid [extracellular space] <-> N-(2-Methyl-3- Chloro-4-Hydroxyphenyl)-Anthranilic Acid [periplasm]

1072. Glucuronate transport in via proton symport N-(2-Methyl-3- Chloro-4-Hydroxyphenyl)-Anthranilic Acid, periplasmatic
   H+ [periplasm] + N-(2-Methyl-3- Chloro-4-Hydroxyphenyl)-Anthranilic Acid [periplasm] -> H+ [cytosol] + N-(2-Methyl-3- Chloro-4-Hydroxyphenyl)-Anthranilic Acid [cytosol]

1073. Tolfenamic Acid M5A diffusion extracellular to periplasm
   Tolfenamic Acid M5A [extracellular space] <-> Tolfenamic Acid M5A [periplasm]

1074. Glucuronate transport in via proton symport Tolfenamic Acid M5A, periplasmatic
   H+ [periplasm] + Tolfenamic Acid M5A [periplasm] -> H+ [cytosol] + Tolfenamic Acid M5A [cytosol]

1075. Tolfenamic Acid M5B diffusion extracellular to periplasm
   Tolfenamic Acid M5B [extracellular space] <-> Tolfenamic Acid M5B [periplasm]

1076. Glucuronate transport in via proton symport Tolfenamic Acid M5B, periplasmatic
   H+ [periplasm] + Tolfenamic Acid M5B [periplasm] -> H+ [cytosol] + Tolfenamic Acid M5B [cytosol]

1077. N-(2-Methyl-3-Chloro-5-Hydroxyphenyl)-Anthranilic Acid  diffusion extracellular to periplasm
   N-(2-Methyl-3-Chloro-5-Hydroxyphenyl)-Anthranilic Acid [extracellular space] <-> N-(2-Methyl-3-Chloro-5-Hydroxyphenyl)-Anthranilic Acid [periplasm]

1078. Glucuronate transport in via proton symport N-(2-Methyl-3-Chloro-5-Hydroxyphenyl)-Anthranilic Acid, periplasmatic
   H+ [periplasm] + N-(2-Methyl-3-Chloro-5-Hydroxyphenyl)-Anthranilic Acid [periplasm] -> H+ [cytosol] + N-(2-Methyl-3-Chloro-5-Hydroxyphenyl)-Anthranilic Acid [cytosol]

1079. beta-glucuronidase reaction product export N-(2-Methyl-3-Chloro-5-Hydroxyphenyl)-Anthranilic Acid, periplasmatic
   N-(2-Methyl-3-Chloro-5-Hydroxyphenyl)-Anthranilic Acid [cytosol] -> N-(2-Methyl-3-Chloro-5-Hydroxyphenyl)-Anthranilic Acid [periplasm]

1080. N-(2-Carboxy-3-Chlorophenyl)-Anthranilic Acid  diffusion extracellular to periplasm
   N-(2-Carboxy-3-Chlorophenyl)-Anthranilic Acid [extracellular space] <-> N-(2-Carboxy-3-Chlorophenyl)-Anthranilic Acid [periplasm]

1081. Glucuronate transport in via proton symport N-(2-Carboxy-3-Chlorophenyl)-Anthranilic Acid, periplasmatic
   H+ [periplasm] + N-(2-Carboxy-3-Chlorophenyl)-Anthranilic Acid [periplasm] -> H+ [cytosol] + N-(2-Carboxy-3-Chlorophenyl)-Anthranilic Acid [cytosol]

1082. N-(2-Methyl-3-Chloro-4-Metoxyphenyl)-Anthranilic Acid  diffusion extracellular to periplasm
   N-(2-Methyl-3-Chloro-4-Metoxyphenyl)-Anthranilic Acid [extracellular space] <-> N-(2-Methyl-3-Chloro-4-Metoxyphenyl)-Anthranilic Acid [periplasm]

1083. Glucuronate transport in via proton symport N-(2-Methyl-3-Chloro-4-Metoxyphenyl)-Anthranilic Acid, periplasmatic
   H+ [periplasm] + N-(2-Methyl-3-Chloro-4-Metoxyphenyl)-Anthranilic Acid [periplasm] -> H+ [cytosol] + N-(2-Methyl-3-Chloro-4-Metoxyphenyl)-Anthranilic Acid [cytosol]

1084. beta-glucuronidase reaction product export Tolfenamic Acid, periplasmatic
   Tolfenamic Acid [cytosol] -> Tolfenamic Acid [periplasm]

1085. Tolfenamic Acid diffusion extracellular to periplasm
   Tolfenamic Acid [extracellular space] <-> Tolfenamic Acid [periplasm]

1086. Telmisartan Glucuronide diffusion extracellular to periplasm
   Telmisartan Glucuronide [extracellular space] <-> Telmisartan Glucuronide [periplasm]

1087. Glucuronate transport in via proton symport Telmisartan Glucuronide, periplasmatic
   H+ [periplasm] + Telmisartan Glucuronide [periplasm] -> H+ [cytosol] + Telmisartan Glucuronide [cytosol]

1088. beta-glucuronidase reaction product export Telmisartan, periplasmatic
   Telmisartan [cytosol] -> Telmisartan [periplasm]

1089. Telmisartan diffusion extracellular to periplasm
   Telmisartan [extracellular space] <-> Telmisartan [periplasm]

1090. beta-glucuronidase reaction product export thiomethyl-conjugate-acetaminophen, periplasmatic
   thiomethyl-conjugate-acetaminophen [cytosol] -> thiomethyl-conjugate-acetaminophen [periplasm]

1091. thiomethyl-conjugate-acetaminophen diffusion extracellular to periplasm
   thiomethyl-conjugate-acetaminophen [extracellular space] <-> thiomethyl-conjugate-acetaminophen [periplasm]

1092. Trimethylamine N-oxide diffusion extracellular to periplasm
   Trimethylamine N-oxide [extracellular space] <-> Trimethylamine N-oxide [periplasm]

1093. trimethylamine diffusion extracellular to periplasm
   trimethylamine [extracellular space] <-> trimethylamine [periplasm]

1094. Tolcapone N-Acetyl Amino Glucuronide diffusion extracellular to periplasm
   Tolcapone N-Acetyl Amino Glucuronide [extracellular space] <-> Tolcapone N-Acetyl Amino Glucuronide [periplasm]

1095. Glucuronate transport in via proton symport Tolcapone N-Acetyl Amino Glucuronide, periplasmatic
   H+ [periplasm] + Tolcapone N-Acetyl Amino Glucuronide [periplasm] -> H+ [cytosol] + Tolcapone N-Acetyl Amino Glucuronide [cytosol]

1096. beta-glucuronidase reaction product export Tolcapone N-Acetyl Amino Metabolite, periplasmatic
   Tolcapone N-Acetyl Amino Metabolite [cytosol] -> Tolcapone N-Acetyl Amino Metabolite [periplasm]

1097. Tolcapone N-Acetyl Amino Metabolite diffusion extracellular to periplasm
   Tolcapone N-Acetyl Amino Metabolite [extracellular space] <-> Tolcapone N-Acetyl Amino Metabolite [periplasm]

1098. Tolcapone Amine Glucuronide diffusion extracellular to periplasm
   Tolcapone Amine Glucuronide [extracellular space] <-> Tolcapone Amine Glucuronide [periplasm]

1099. Glucuronate transport in via proton symport Tolcapone Amine Glucuronide, periplasmatic
   H+ [periplasm] + Tolcapone Amine Glucuronide [periplasm] -> H+ [cytosol] + Tolcapone Amine Glucuronide [cytosol]

1100. beta-glucuronidase reaction product export Tolcapone Amine Derivative, periplasmatic
   Tolcapone Amine Derivative [cytosol] -> Tolcapone Amine Derivative [periplasm]

1101. Tolcapone Amine Derivative diffusion extracellular to periplasm
   Tolcapone Amine Derivative [extracellular space] <-> Tolcapone Amine Derivative [periplasm]

1102. Tolcapone 3-Beta-D-Glucuronide diffusion extracellular to periplasm
   Tolcapone 3-Beta-D-Glucuronide [extracellular space] <-> Tolcapone 3-Beta-D-Glucuronide [periplasm]

1103. Glucuronate transport in via proton symport Tolcapone 3-Beta-D-Glucuronide, periplasmatic
   H+ [periplasm] + Tolcapone 3-Beta-D-Glucuronide [periplasm] -> H+ [cytosol] + Tolcapone 3-Beta-D-Glucuronide [cytosol]

1104. beta-glucuronidase reaction product export Tolcapone?Ñ?è, periplasmatic
   Tolcapone [cytosol] -> Tolcapone [periplasm]

1105. Tolcapone?Ñ?è diffusion extracellular to periplasm
   Tolcapone [extracellular space] <-> Tolcapone [periplasm]

1106. beta-glucuronidase reaction product export Tempol Hydroxylamine, periplasmatic
   Tempol Hydroxylamine [cytosol] -> Tempol Hydroxylamine [periplasm]

1107. Tempol Hydroxylamine diffusion extracellular to periplasm
   Tempol Hydroxylamine [extracellular space] <-> Tempol Hydroxylamine [periplasm]

1108. Tempol 1-O-Glucuronide And 4-O-Glucoside diffusion extracellular to periplasm
   Tempol 1-O-Glucuronide And 4-O-Glucoside [extracellular space] <-> Tempol 1-O-Glucuronide And 4-O-Glucoside [periplasm]

1109. Glucuronate transport in via proton symport Tempol 1-O-Glucuronide And 4-O-Glucoside, periplasmatic
   H+ [periplasm] + Tempol 1-O-Glucuronide And 4-O-Glucoside [periplasm] -> H+ [cytosol] + Tempol 1-O-Glucuronide And 4-O-Glucoside [cytosol]

1110. Tempol 4-O-Glucuronide diffusion extracellular to periplasm
   Tempol 4-O-Glucuronide [extracellular space] <-> Tempol 4-O-Glucuronide [periplasm]

1111. Glucuronate transport in via proton symport Tempol 4-O-Glucuronide, periplasmatic
   H+ [periplasm] + Tempol 4-O-Glucuronide [periplasm] -> H+ [cytosol] + Tempol 4-O-Glucuronide [cytosol]

1112. beta-glucuronidase reaction product export Tempol 4-O-Glucoside, periplasmatic
   Tempol 4-O-Glucoside [cytosol] -> Tempol 4-O-Glucoside [periplasm]

1113. Tempol 4-O-Glucoside diffusion extracellular to periplasm
   Tempol 4-O-Glucoside [extracellular space] <-> Tempol 4-O-Glucoside [periplasm]

1114. Trehalose diffusion extracellular to periplasm
   Trehalose [extracellular space] <-> Trehalose [periplasm]

1115. trehalose transport via PEP:Pyr PTS, periplasmatic, EC 2.7.1.69
   Phosphoenolpyruvate [cytosol] + Trehalose [periplasm] -> Pyruvate [cytosol] + alpha,alpha-Trehalose 6-phosphate [cytosol]

1116. L-tryptophan diffusion extracellular to periplasm
   L-tryptophan [extracellular space] <-> L-tryptophan [periplasm]

1117. L-tryptophan reversible transport via proton symport, periplasmatic
   H+ [periplasm] + L-tryptophan [periplasm] <-> H+ [cytosol] + L-tryptophan [cytosol]

1118. thiomethyl-sulphoxide-acetaminophen-glucuronide diffusion extracellular to periplasm
   thiomethyl-sulphoxide-acetaminophen-glucuronide [extracellular space] <-> thiomethyl-sulphoxide-acetaminophen-glucuronide [periplasm]

1119. Glucuronate transport in via proton symport thiomethyl-sulphoxide-acetaminophen-glucuronide, periplasmatic
   H+ [periplasm] + thiomethyl-sulphoxide-acetaminophen-glucuronide [periplasm] -> H+ [cytosol] + thiomethyl-sulphoxide-acetaminophen-glucuronide [cytosol]

1120. thiosulfate(2-) diffusion extracellular to periplasm
   thiosulfate(2-) [extracellular space] <-> thiosulfate(2-) [periplasm]

1121. thiosulfate transport via ABC system, periplasmatic, EC 3.6.3.25
   ATP [cytosol] + H2O [cytosol] + thiosulfate(2-) [periplasm] -> ADP [cytosol] + H+ [cytosol] + phosphate [cytosol] + thiosulfate(2-) [cytosol]

1122. tetradecanoate (n-C14:0) diffusion extracellular to periplasm
   tetradecanoate (n-C14:0) [extracellular space] <-> tetradecanoate (n-C14:0) [periplasm]

1123. Tetradecanoate transport via proton symport, periplasmatic
   H+ [periplasm] + tetradecanoate (n-C14:0) [periplasm] -> H+ [cytosol] + tetradecanoate (n-C14:0) [cytosol]

1124. L-tyrosine diffusion extracellular to periplasm
   L-tyrosine [extracellular space] <-> L-tyrosine [periplasm]

1125. L-tyrosine reversible transport via proton symport, periplasmatic
   H+ [periplasm] + L-tyrosine [periplasm] <-> H+ [cytosol] + L-tyrosine [cytosol]

1126. uracil diffusion extracellular to periplasm
   uracil [extracellular space] <-> uracil [periplasm]

1127. uracil transport in via proton symport, periplasmatic
   H+ [periplasm] + uracil [periplasm] -> H+ [cytosol] + uracil [cytosol]

1128. Uridine diffusion extracellular to periplasm
   Uridine [extracellular space] <-> Uridine [periplasm]

1129. Uridine Transport in via Proton Symport Reversible, periplasmatic
   H+ [periplasm] + Uridine [periplasm] <-> H+ [cytosol] + Uridine [cytosol]

1130. L-valine diffusion extracellular to periplasm
   L-valine [extracellular space] <-> L-valine [periplasm]

1131. L-valine transport via ABC system, periplasmatic
   ATP [cytosol] + H2O [cytosol] + L-valine [periplasm] -> ADP [cytosol] + H+ [cytosol] + phosphate [cytosol] + L-valine [cytosol]

1132. L-valine reversible transport via proton symport, periplasmatic
   H+ [periplasm] + L-valine [periplasm] <-> H+ [cytosol] + L-valine [cytosol]

1133. Xanthine diffusion extracellular to periplasm
   Xanthine [extracellular space] <-> Xanthine [periplasm]

1134. xanthine transport in via proton symport, periplasmatic
   H+ [periplasm] + Xanthine [periplasm] -> H+ [cytosol] + Xanthine [cytosol]

1135. xanthosine diffusion extracellular to periplasm
   xanthosine [extracellular space] <-> xanthosine [periplasm]

1136. Xanthosine transport via proton symport (periplasm), periplasmatic
   H+ [periplasm] + xanthosine [periplasm] <-> H+ [cytosol] + xanthosine [cytosol]

1137. aldehydo-D-xylose diffusion extracellular to periplasm
   aldehydo-D-xylose [extracellular space] <-> aldehydo-D-xylose [periplasm]

1138. D-xylose transport via ABC system, periplasmatic
   ATP [cytosol] + H2O [cytosol] + aldehydo-D-xylose [periplasm] -> ADP [cytosol] + H+ [cytosol] + phosphate [cytosol] + aldehydo-D-xylose [cytosol]

1139. D-Xylose Reversible Transport, periplasmatic
   aldehydo-D-xylose [periplasm] <-> aldehydo-D-xylose [cytosol]

1140. Zinc diffusion extracellular to periplasm
   Zinc [extracellular space] <-> Zinc [periplasm]

1141. zinc transport via ABC system, periplasmatic, EC 3.6.3.5
   ATP [cytosol] + H2O [cytosol] + Zinc [periplasm] -> ADP [cytosol] + H+ [cytosol] + phosphate [cytosol] + Zinc [cytosol]

Subsystem: Transport, periplasmatic